AGORA2 Escherichia coli P0305260 15: Bile acid metabolism
Organism: Escherichia coli P0305260 15
3 reactions.

1. 7-alpha-hydroxysteroid dehydrogenase (7AHSDH)
   Cholate + NAD+ ⇌ 3alpha,12alpha-Dihydroxy-7-oxo-5beta-cholanate + H+ + NADH  (cytosol)

2. 7-alpha hydroxysteroid dehydrogenase, NAD+ dependent, cholate specific, periplasmatic (7AHSDHepp)
   Cholate [periplasm] + NAD+ [cytosol] ⇌ 3alpha,12alpha-Dihydroxy-7-oxo-5beta-cholanate [periplasm] + H+ [cytosol] + NADH [cytosol]

3. 7-alpha hydroxysteroid dehydrogenase, NAD+ dependent, chenodeoxycholate specific, periplasmatic (CDCA7aHSDHepp)
   chenodeoxycholate [periplasm] + NAD+ [cytosol] ⇌ 7-Dehydrochenodeoxycholate [periplasm] + H+ [cytosol] + NADH [cytosol]